ecModel_batch_improved (Yeast-Species-GEMs, ec_yHMPu5000034710_Kluyveromyces_dobzhanskii_GEM): Biosynthesis of antibiotics (part 1 of 3)
Organism: an organism that the file does not name
428 reactions and 184 genes.

1. acetyl-CoA C-acyltransferase (palmitoyl-CoA), EC 2.3.1.16
   3-oxooctadecanoyl-CoA + CoA → acetyl-CoA + palmitoyl-CoA  (peroxisome)
   Genes: A0A0A8LCC7_9SACH

2. citrate synthase, peroxisomal, EC 2.3.3.16
   acetyl-CoA + H2O + oxaloacetate → citrate + CoA + H+  (peroxisome)
   Genes: A0A0A8L982_9SACH

3. acetyl-CoA C-acyltransferase (tetracosanoyl-CoA), EC 2.3.1.16
   3-oxohexacosanoyl-CoA + CoA → acetyl-CoA + tetracosanoyl-CoA  (peroxisome)
   Genes: A0A0A8LCC7_9SACH

4. acetyl-CoA C-acyltransferase (myristoyl-CoA), EC 2.3.1.16
   3-oxopalmitoyl-CoA + CoA → acetyl-CoA + myristoyl-CoA  (peroxisome)
   Genes: A0A0A8LCC7_9SACH

5. acetyl-CoA C-acyltransferase (lauroyl-CoA), EC 2.3.1.16
   3-oxotetradecanoyl-CoA + CoA → acetyl-CoA + lauroyl-CoA  (peroxisome)
   Genes: A0A0A8LCC7_9SACH

6. acetyl-CoA C-acyltransferase (octanoyl-CoA), EC 2.3.1.16
   3-oxodecanoyl-CoA + CoA → acetyl-CoA + octanoyl-CoA  (peroxisome)
   Genes: A0A0A8LCC7_9SACH

7. acetyl-CoA C-acyltransferase (decanoyl-CoA), EC 2.3.1.16
   3-oxolauroyl-CoA + CoA → acetyl-CoA + decanoyl-CoA  (peroxisome)
   Genes: A0A0A8LCC7_9SACH

8. adenosine monophosphate deaminase, EC 3.5.4.6
   AMP + H+ + H2O → ammonium + IMP  (cytoplasm)
   Genes: A0A0A8L3Q3_9SACH

9. inosine monophosphate cyclohydrolase (reversible), EC 2.1.2.3, 3.5.4.10
   H2O + IMP → phosphoribosyl-formamido-carboxamide  (cytoplasm)
   Genes: A0A0A8LD31_9SACH

10. inosine monophosphate cyclohydrolase, EC 2.1.2.3, 3.5.4.10
   phosphoribosyl-formamido-carboxamide → H2O + IMP  (cytoplasm)
   Genes: A0A0A8LD31_9SACH

11. phosphoribosylaminoimidazolecarboxamide formyltransferase (reversible), EC 2.1.2.3, 3.5.4.10
   phosphoribosyl-formamido-carboxamide + THF → 10-formyl-THF + AICAR  (cytoplasm)
   Genes: A0A0A8LD31_9SACH

12. glycinamide ribotide transformylase, EC 2.1.2.2
   10-formyl-THF + 5-phospho-ribosyl-glycineamide → 5'-phosphoribosyl-N-formylglycineamide + H+ + THF  (cytoplasm)
   Genes: A0A0A8L6E9_9SACH

13. 5'-phosphoribosylformyl glycinamidine synthetase, EC 6.3.5.3
   5'-phosphoribosyl-N-formylglycineamide + ATP + H2O + L-glutamine → 5'-phosphoribosyl-N-formylglycineamidine + ADP + H+ + L-glutamate + phosphate  (cytoplasm)
   Genes: A0A0A8L2R3_9SACH

14. phopshoribosylaminoimidazole synthetase, EC 6.3.3.1, 6.3.4.13
   5'-phosphoribosyl-N-formylglycineamidine + ATP → 5'-phosphoribosyl-5-aminoimidazole + ADP + 2 H+ + phosphate  (cytoplasm)
   Genes: A0A0A8L0E7_9SACH

15. 2-aminoadipate transaminase, EC 2.6.1.39, 2.6.1.57, 2.6.1.7
   2-oxoadipic acid + L-glutamate → 2-oxoglutarate + L-2-aminoadipate  (cytoplasm)
   Genes: A0A0A8L7B9_9SACH or A0A0A8LC42_9SACH or A0A0A8LB13_9SACH

16. glutamate synthase (NADH2), EC 1.4.1.14
   2-oxoglutarate + H+ + L-glutamine + NADH → 2 L-glutamate + NAD  (cytoplasm)
   Genes: A0A0A8L7E4_9SACH

17. glutamate 5-kinase, EC 2.7.2.11
   ATP + L-glutamate → ADP + L-gamma-glutamyl phosphate  (cytoplasm)
   Genes: A0A0A8L2B4_9SACH

18. glutamate-5-semialdehyde dehydrogenase, EC 1.2.1.41
   H+ + L-gamma-glutamyl phosphate + NADPH → L-glutamic 5-semialdehyde + NADP(+) + phosphate  (cytoplasm)
   Genes: A0A0A8LAR8_9SACH

19. aldehyde dehydrogenase (acetaldehyde, NADP), EC 1.2.1.4
   acetaldehyde + H2O + NADP(+) → acetate + 2 H+ + NADPH  (cytoplasm)
   Genes: A0A0A8L867_9SACH or A0A0A8L498_9SACH or A0A0A8L7U3_9SACH

20. acetyl-CoA synthetase (arm)
   acetate + ATP + CoA → pmet_r_0112  (cytoplasm)
   Genes: A0A0A8L845_9SACH or A0A0A8L7A8_9SACH

21. acetyl-CoA synthetase (No1)
   pmet_r_0112 + 4.1708e-06 prot_A0A0A8L845 → acetyl-CoA + AMP + diphosphate  (cytoplasm)
   Genes: A0A0A8L845_9SACH

22. acetyl-CoA C-acetyltransferase, EC 2.3.1.9
   2 acetyl-CoA → acetoacetyl-CoA + CoA  (cytoplasm)
   Genes: A0A0A8L6J9_9SACH

23. acetyl-CoA C-acetyltransferase (reversible), EC 2.3.1.9
   acetoacetyl-CoA + CoA → 2 acetyl-CoA  (cytoplasm)
   Genes: A0A0A8L6J9_9SACH

24. homoserine O-trans-acetylase, EC 2.3.1.31
   acetyl-CoA + L-homoserine → CoA + O-acetyl-L-homoserine  (cytoplasm)
   Genes: A0A0A8L1N8_9SACH

25. cystathionine gamma-synthase, EC 2.5.1.48
   L-cysteine + O-acetyl-L-homoserine → acetate + H+ + L-cystathionine  (cytoplasm)
   Genes: A0A0A8L265_9SACH

26. cystathionine g-lyase, EC 4.4.1.1
   H2O + L-cystathionine → 2-oxobutanoate + ammonium + L-cysteine  (cytoplasm)
   Genes: A0A0A8LBZ7_9SACH

27. O-succinylhomoserine lyase (L-cysteine), EC 4.4.1.1
   L-cysteine + O-succinyl-L-homoserine → H+ + L-cystathionine + succinate  (cytoplasm)
   Genes: A0A0A8L265_9SACH or A0A0A8LBZ7_9SACH

28. O-succinylhomoserine lyase (L-cysteine) (reversible), EC 4.4.1.1
   H+ + L-cystathionine + succinate → L-cysteine + O-succinyl-L-homoserine  (cytoplasm)
   Genes: A0A0A8L265_9SACH or A0A0A8LBZ7_9SACH

29. O-acetylhomoserine (thiol)-lyase, EC 2.5.1.47, 2.5.1.49
   methanethiol + O-acetyl-L-homoserine → acetate + H+ + L-methionine  (cytoplasm)
   Genes: A0A0A8L4C0_9SACH

30. O-acetylhomoserine (thiol)-lyase, EC 2.5.1.47, 2.5.1.49
   hydrogen sulfide + O-acetyl-L-homoserine → acetate + H+ + L-homocysteine  (cytoplasm)
   Genes: A0A0A8L4C0_9SACH

31. cystathionine beta-synthase (No1)
   L-homocysteine + L-serine + 1.292e-05 prot_A0A0A8LA63 → H2O + L-cystathionine  (cytoplasm)
   Genes: A0A0A8LA63_9SACH

32. hydroxymethylglutaryl CoA synthase (No1)
   acetoacetyl-CoA + acetyl-CoA + H2O + 0.0041646 prot_A0A0A8L4H2 → 3-hydroxy-3-methylglutaryl-CoA + CoA + H+  (cytoplasm)
   Genes: A0A0A8L4H2_9SACH

33. hydroxymethylglutaryl CoA reductase (No1)
   3-hydroxy-3-methylglutaryl-CoA + 2 H+ + 2 NADPH + 0.0012077 prot_A0A0A8KZR9 → (R)-mevalonate + CoA + 2 NADP(+)  (cytoplasm)
   Genes: A0A0A8KZR9_9SACH

34. mevalonate kinase (atp) (No1)
   (R)-mevalonate + ATP + 1.2684e-05 prot_A0A0A8L4J9 → (R)-5-phosphomevalonic acid + ADP + H+  (cytoplasm)
   Genes: A0A0A8L4J9_9SACH

35. phosphomevalonate kinase (No1)
   (R)-5-phosphomevalonic acid + ATP + 2.7233e-05 prot_A0A0A8L4B7 → (R)-5-diphosphomevalonic acid + ADP  (cytoplasm)
   Genes: A0A0A8L4B7_9SACH

36. mevalonate pyrophoshate decarboxylase (No1)
   (R)-5-diphosphomevalonic acid + ATP + 5.6689e-05 prot_A0A0A8LCH2 → ADP + CO2 + isopentenyl diphosphate + phosphate  (cytoplasm)
   Genes: A0A0A8LCH2_9SACH

37. dimethylallyltranstransferase, EC 2.5.1.1, 2.5.1.10
   isopentenyl diphosphate + prenyl diphosphate(3-) → diphosphate + geranyl diphosphate  (cytoplasm)
   Genes: A0A0A8L0R2_9SACH

38. geranyltranstransferase, EC 2.5.1.1, 2.5.1.10
   geranyl diphosphate + isopentenyl diphosphate → farnesyl diphosphate + diphosphate  (cytoplasm)
   Genes: A0A0A8L0R2_9SACH

39. farnesyltranstransferase, EC 2.5.1.-, 2.5.1.1, 2.5.1.10, 2.5.1.29
   farnesyl diphosphate + isopentenyl diphosphate → geranylgeranyl diphosphate + diphosphate  (cytoplasm)
   Genes: A0A0A8L7V4_9SACH

40. squalene synthase, EC 2.5.1.21
   2 farnesyl diphosphate + H+ + NADPH → 2 diphosphate + NADP(+) + squalene  (cytoplasm)
   Genes: A0A0A8L607_9SACH

41. aldehyde dehydrogenase (indole-3-acetaldehyde, NADP), EC 1.2.1.4
   H2O + indol-3-ylacetaldehyde + NADP(+) → 2 H+ + indole-3-acetate + NADPH  (cytoplasm)
   Genes: A0A0A8L867_9SACH or A0A0A8L498_9SACH or A0A0A8L7U3_9SACH

42. C-3 sterol dehydrogenase, EC 1.1.1.170
   NADP(+) + zymosterol intermediate 1c → CO2 + H+ + NADPH + zymosterol intermediate 2  (cytoplasm)
   Genes: A0A0A8L5H2_9SACH

43. C-3 sterol keto reductase (zymosterol), EC 1.1.1.270
   H+ + NADPH + zymosterol intermediate 2 → NADP(+) + zymosterol  (cytoplasm)
   Genes: A0A0A8LDH4_9SACH

44. glucose 6-phosphate dehydrogenase (No1)
   D-glucose 6-phosphate + NADP(+) + 4.8648e-07 prot_A0A0A8L4W9 → 6-O-phosphono-D-glucono-1,5-lactone + H+ + NADPH  (cytoplasm)
   Genes: A0A0A8L4W9_9SACH

45. 6-phosphogluconolactonase, EC 3.1.1.31
   6-O-phosphono-D-glucono-1,5-lactone + H2O → 6-phospho-D-gluconate + H+  (cytoplasm)
   Genes: A0A0A8LCZ8_9SACH

46. phosphogluconate dehydrogenase (No1)
   6-phospho-D-gluconate + NADP(+) + 3.8052e-06 prot_A0A0A8L0Z7 → CO2 + D-ribulose 5-phosphate + NADPH  (cytoplasm)
   Genes: A0A0A8L0Z7_9SACH

47. ribose-5-phosphate isomerase, EC 5.3.1.6
   D-ribulose 5-phosphate → ribose-5-phosphate  (cytoplasm)
   Genes: A0A0A8LB81_9SACH

48. phosphoribosylpyrophosphate synthetase, EC 2.7.6.1
   ATP + ribose-5-phosphate → AMP + H+ + PRPP  (cytoplasm)
   Genes: (A0A0A8KZH3_9SACH and A0A0A8L7X8_9SACH) or (A0A0A8KZH3_9SACH and A0A0A8LC49_9SACH) or (A0A0A8L7X8_9SACH and A0A0A8L3R6_9SACH)

49. anthranilate phosphoribosyltransferase, EC 2.4.2.18
   anthranilate + PRPP → diphosphate + N-(5-phospho-beta-D-ribosyl)anthranilate  (cytoplasm)
   Genes: A0A0A8LA53_9SACH

50. phosphoribosylanthranilate isomerase, EC 5.3.1.24
   N-(5-phospho-beta-D-ribosyl)anthranilate → 1-(2-carboxyphenylamino)-1-deoxy-D-ribulose 5-phosphate  (cytoplasm)
   Genes: A0A0A8L9K3_9SACH

51. indole-3-glycerol-phosphate synthase, EC 4.1.1.48, 4.1.3.27
   1-(2-carboxyphenylamino)-1-deoxy-D-ribulose 5-phosphate + H+ → 1-C-(indol-3-yl)glycerol 3-phosphate + CO2 + H2O  (cytoplasm)
   Genes: A0A0A8LCY0_9SACH

52. tryptophan synthase (indoleglycerol phosphate) (No1)
   1-C-(indol-3-yl)glycerol 3-phosphate + L-serine + 0.012456 prot_A0A0A8L6I0 → glyceraldehyde 3-phosphate + H2O + L-tryptophan  (cytoplasm)
   Genes: A0A0A8L6I0_9SACH

53. glyceraldehyde-3-phosphate dehydrogenase (No1)
   glyceraldehyde 3-phosphate + NAD + phosphate + 9.5785e-06 prot_A0A0A8LBQ8 → 1,3-bisphospho-D-glycerate + H+ + NADH  (cytoplasm)
   Genes: A0A0A8LBQ8_9SACH

54. diphosphoglyceromutase (No1)
   1,3-bisphospho-D-glycerate + 5.2411e-07 prot_A0A0A8L780 → 2,3-bisphospho-D-glyceric acid + H+  (cytoplasm)
   Genes: A0A0A8L780_9SACH

55. diphosphoglyceromutase (reversible) (No1)
   2,3-bisphospho-D-glyceric acid + H+ + 5.2411e-07 prot_A0A0A8L780 → 1,3-bisphospho-D-glycerate  (cytoplasm)
   Genes: A0A0A8L780_9SACH

56. phosphoglycerate kinase (No1)
   1,3-bisphospho-D-glycerate + ADP + 2.8842e-07 prot_A0A0A8KZH6 → 3-phosphonato-D-glycerate(3-) + ATP  (cytoplasm)
   Genes: A0A0A8KZH6_9SACH

57. phosphoglycerate dehydrogenase (No1)
   3-phosphonato-D-glycerate(3-) + NAD + 2.3304e-08 prot_A0A0A8L4T4 → 3-phospho-hydroxypyruvate + H+ + NADH  (cytoplasm)
   Genes: A0A0A8L4T4_9SACH

58. phosphoserine transaminase, EC 2.6.1.52
   3-phospho-hydroxypyruvate + L-glutamate → 2-oxoglutarate + 3-phospho-serine  (cytoplasm)
   Genes: A0A0A8L3U8_9SACH

59. L-erythro-4-hydroxyglutamate:2-oxoglutarate aminotransferase, EC 2.6.1.1
   2-oxoglutarate + erythro-4-hydroxy-L-glutamic acid → 4-hydroxy-2-oxoglutarate + L-glutamate  (cytoplasm)
   Genes: A0A0A8LBA8_9SACH

60. histidinol-phosphate transaminase, EC 2.6.1.9
   3-(imidazol-4-yl)-2-oxopropyl dihydrogen phosphate + L-glutamate → 2-oxoglutarate + L-histidinol phosphate  (cytoplasm)
   Genes: A0A0A8L985_9SACH

61. phenylalanine transaminase, EC 2.6.1.39, 2.6.1.57
   2-oxoglutarate + L-phenylalanine → keto-phenylpyruvate + L-glutamate  (cytoplasm)
   Genes: A0A0A8LC42_9SACH

62. tryptophan transaminase, EC 2.6.1.57, 2.6.1.7
   keto-phenylpyruvate + L-tryptophan → indole-3-pyruvate + L-phenylalanine  (cytoplasm)
   Genes: A0A0A8L419_9SACH

63. indole-3-pyruvate decarboxylase, EC 4.1.1.-, 4.1.1.1, 4.1.1.43, 4.1.1.74
   H+ + indole-3-pyruvate → CO2 + indol-3-ylacetaldehyde  (cytoplasm)
   Genes: A0A0A8L9G3_9SACH

64. aldehyde dehydrogenase (tryptophol, NAD) (arm)
   H+ + indol-3-ylacetaldehyde + NADH → pmet_r_0186  (cytoplasm)
   Genes: A0A0A8L6F5_9SACH or A0A0A8LDF2_9SACH or A0A0A8LDF2_9SACH or A0A0A8LCQ6_9SACH or A0A0A8LDF2_9SACH

65. aldehyde dehydrogenase (tryptophol, NAD) (No1)
   8.0515e-06 prot_A0A0A8L6F5 + pmet_r_0186 → NAD + tryptophol  (cytoplasm)
   Genes: A0A0A8L6F5_9SACH

66. aldehyde dehydrogenase (tryptophol, NAD) (No2)
   8.0515e-06 prot_A0A0A8LDF2 + pmet_r_0186 → NAD + tryptophol  (cytoplasm)
   Genes: A0A0A8LDF2_9SACH

67. aldehyde dehydrogenase (tryptophol, NAD) (No3)
   8.0515e-06 prot_A0A0A8LCQ6 + pmet_r_0186 → NAD + tryptophol  (cytoplasm)
   Genes: A0A0A8LDF2_9SACH

68. phenylalanine transaminase, EC 2.6.1.57, 2.6.1.7
   L-phenylalanine + pyruvate → keto-phenylpyruvate + L-alanine  (cytoplasm)
   Genes: A0A0A8L419_9SACH

69. phenylalanine transaminase (reversible), EC 2.6.1.39, 2.6.1.57
   keto-phenylpyruvate + L-glutamate → 2-oxoglutarate + L-phenylalanine  (cytoplasm)
   Genes: A0A0A8LC42_9SACH

70. tryptophan transaminase, EC 2.6.1.39, 2.6.1.57
   2-oxoglutarate + L-tryptophan → indole-3-pyruvate + L-glutamate  (cytoplasm)
   Genes: A0A0A8LC42_9SACH

71. saccharopine dehydrogenase (NADP, L-glutamate forming), EC 1.5.1.10
   H+ + L-allysine + L-glutamate + NADPH → H2O + L-saccharopine + NADP(+)  (cytoplasm)
   Genes: A0A0A8L5I1_9SACH

72. saccharopine dehydrogenase (NAD, L-lysine forming) (No1)
   H2O + L-saccharopine + NAD + 1.4775e-05 prot_A0A0A8L8N1 → 2-oxoglutarate + H+ + L-lysine + NADH  (cytoplasm)
   Genes: A0A0A8L8N1_9SACH

73. 2-aminoadipate transaminase (reversible), EC 2.6.1.39, 2.6.1.57, 2.6.1.7
   2-oxoglutarate + L-2-aminoadipate → 2-oxoadipic acid + L-glutamate  (cytoplasm)
   Genes: A0A0A8L7B9_9SACH or A0A0A8LC42_9SACH or A0A0A8LB13_9SACH

74. tyrosine transaminase, EC 2.6.1.39, 2.6.1.57
   3-(4-hydroxyphenyl)pyruvate + L-glutamate → 2-oxoglutarate + L-tyrosine  (cytoplasm)
   Genes: A0A0A8LC42_9SACH

75. tyrosine transaminase (reversible), EC 2.6.1.39, 2.6.1.57
   2-oxoglutarate + L-tyrosine → 3-(4-hydroxyphenyl)pyruvate + L-glutamate  (cytoplasm)
   Genes: A0A0A8LC42_9SACH

76. tyrosine transaminase, EC 2.6.1.57, 2.6.1.7
   3-(4-hydroxyphenyl)pyruvate + L-alanine → L-tyrosine + pyruvate  (cytoplasm)
   Genes: A0A0A8L419_9SACH

77. tyrosine transaminase (reversible), EC 2.6.1.57, 2.6.1.7
   L-tyrosine + pyruvate → 3-(4-hydroxyphenyl)pyruvate + L-alanine  (cytoplasm)
   Genes: A0A0A8L419_9SACH

78. alanine glyoxylate aminotransferase, EC 2.6.1.44
   glyoxylate + L-alanine → L-glycine + pyruvate  (cytoplasm)
   Genes: A0A0A8LCD5_9SACH

79. phosphoribosylglycinamidine synthetase, EC 6.3.3.1, 6.3.4.13
   5-phosphoribosylamine + ATP + L-glycine → 5-phospho-ribosyl-glycineamide + ADP + H+ + phosphate  (cytoplasm)
   Genes: A0A0A8L0E7_9SACH

80. glycine hydroxymethyltransferase (reversible) (arm)
   5,10-methylenetetrahydrofolate + H2O + L-glycine → pmet_r_0502_REV  (cytoplasm)
   Genes: A0A0A8LAT4_9SACH or A0A0A8LC16_9SACH

81. glycine hydroxymethyltransferase (reversible) (No1)
   1.7581e-05 prot_A0A0A8LAT4 + pmet_r_0502_REV → L-serine + THF  (cytoplasm)
   Genes: A0A0A8LAT4_9SACH

82. L-serine deaminase, EC 4.3.1.17, 4.3.1.19
   L-serine → ammonium + pyruvate  (cytoplasm)
   Genes: A0A0A8L363_9SACH or A0A0A8L7R4_9SACH

83. pyruvate decarboxylase, EC 4.1.1.-, 4.1.1.1, 4.1.1.43, 4.1.1.74
   H+ + pyruvate → acetaldehyde + CO2  (cytoplasm)
   Genes: A0A0A8L9G3_9SACH

84. acetaldehyde condensation, EC 4.1.1.-, 4.1.1.1, 4.1.1.43, 4.1.1.74
   2 acetaldehyde → (R)-acetoin  (cytoplasm)
   Genes: A0A0A8L9G3_9SACH

85. pyruvate decarboxylase (acetoin-forming), EC 4.1.1.-, 4.1.1.1, 4.1.1.43, 4.1.1.74
   acetaldehyde + H+ + pyruvate → (R)-acetoin + CO2  (cytoplasm)
   Genes: A0A0A8L9G3_9SACH

86. alcohol dehydrogenase, (acetaldehyde to ethanol), EC 1.1.1.1
   acetaldehyde + H+ + NADH → ethanol + NAD  (cytoplasm)
   Genes: A0A0A8LDF2_9SACH or A0A0A8LDF2_9SACH or A0A0A8LCQ6_9SACH or A0A0A8LDF2_9SACH

87. alcohol dehydrogenase (ethanol to acetaldehyde), EC 1.1.1.1
   ethanol + NAD → acetaldehyde + H+ + NADH  (cytoplasm)
   Genes: A0A0A8LDF2_9SACH or A0A0A8LDF2_9SACH or A0A0A8LCQ6_9SACH or A0A0A8LDF2_9SACH

88. glycine hydroxymethyltransferase (arm)
   L-serine + THF → pmet_r_0502  (cytoplasm)
   Genes: A0A0A8LAT4_9SACH or A0A0A8LC16_9SACH

89. glycine hydroxymethyltransferase (No1)
   pmet_r_0502 + 1.8519e-05 prot_A0A0A8LAT4 → 5,10-methylenetetrahydrofolate + H2O + L-glycine  (cytoplasm)
   Genes: A0A0A8LAT4_9SACH

90. glycine hydroxymethyltransferase (No2)
   pmet_r_0502 + 1.8519e-05 prot_A0A0A8LC16 → 5,10-methylenetetrahydrofolate + H2O + L-glycine  (cytoplasm)
   Genes: A0A0A8LC16_9SACH

91. glycine hydroxymethyltransferase (reversible) (No2)
   1.7581e-05 prot_A0A0A8LC16 + pmet_r_0502_REV → L-serine + THF  (cytoplasm)
   Genes: A0A0A8LC16_9SACH

92. phenylalanine transaminase (reversible), EC 2.6.1.57, 2.6.1.7
   keto-phenylpyruvate + L-alanine → L-phenylalanine + pyruvate  (cytoplasm)
   Genes: A0A0A8L419_9SACH

93. aspartate transaminase (reversible) (arm)
   L-glutamate + oxaloacetate → pmet_r_0216_REV  (cytoplasm)
   Genes: A0A0A8LBA8_9SACH or A0A0A8LCR1_9SACH

94. aspartate transaminase (reversible) (No1)
   4.8393e-07 prot_A0A0A8LBA8 + pmet_r_0216_REV → 2-oxoglutarate + L-aspartate  (cytoplasm)
   Genes: A0A0A8LBA8_9SACH

95. aspartate transaminase (arm)
   2-oxoglutarate + L-aspartate → pmet_r_0216  (cytoplasm)
   Genes: A0A0A8LBA8_9SACH or A0A0A8LCR1_9SACH

96. aspartate transaminase (No1)
   pmet_r_0216 + 8.6266e-07 prot_A0A0A8LBA8 → L-glutamate + oxaloacetate  (cytoplasm)
   Genes: A0A0A8LBA8_9SACH

97. isoleucine transaminase (reversible) (No1)
   (S)-3-methyl-2-oxopentanoate + L-glutamate + 2.584e-07 prot_A0A0A8L135 → 2-oxoglutarate + L-isoleucine  (cytoplasm)
   Genes: A0A0A8L135_9SACH

98. isoleucine transaminase (No1)
   2-oxoglutarate + L-isoleucine + 2.584e-07 prot_A0A0A8L135 → (S)-3-methyl-2-oxopentanoate + L-glutamate  (cytoplasm)
   Genes: A0A0A8L135_9SACH

99. 3-methyl-2-oxopentanoate decarboxylase, EC 4.1.1.-, 4.1.1.1, 4.1.1.43, 4.1.1.74
   (S)-3-methyl-2-oxopentanoate + H+ → 2-methylbutanal + CO2  (cytoplasm)
   Genes: A0A0A8L9G3_9SACH

100. aldehyde dehydrogenase (2-methylbutanol, NADP), EC 1.1.1.-, 1.1.1.2
   2-methylbutanal + H+ + NADPH → 2-methylbutanol + NADP(+)  (cytoplasm)
   Genes: A0A0A8L669_9SACH or A0A0A8L843_9SACH or A0A0A8LA43_9SACH

101. isocitrate dehydrogenase (NADP) (arm)
   isocitrate + NADP(+) → pmet_r_0659  (cytoplasm)
   Genes: A0A0A8L1Q0_9SACH or A0A0A8LCA9_9SACH

102. isocitrate dehydrogenase (NADP) (No1)
   pmet_r_0659 + 4.7646e-06 prot_A0A0A8L1Q0 → 2-oxoglutarate + CO2 + NADPH  (cytoplasm)
   Genes: A0A0A8L1Q0_9SACH

103. leucine transaminase (No1)
   2-oxoglutarate + L-leucine + 3.0933e-07 prot_A0A0A8L135 → 4-methyl-2-oxopentanoate + L-glutamate  (cytoplasm)
   Genes: A0A0A8L135_9SACH

104. 4-methyl-2-oxopentanoate decarboxylase, EC 4.1.1.-
   4-methyl-2-oxopentanoate + H+ → 3-methylbutanal + CO2  (cytoplasm)
   Genes: A0A0A8L9G3_9SACH

105. aldehyde dehydrogenase (isoamyl alcohol, NADP), EC 1.1.1.2
   3-methylbutanal + H+ + NADPH → isoamylol + NADP(+)  (cytoplasm)
   Genes: A0A0A8LA43_9SACH

106. prephenate dehydrogenase (NADP) (No1)
   NADP(+) + prephenate + 1.0562e-05 prot_A0A0A8LAQ8 → 3-(4-hydroxyphenyl)pyruvate + CO2 + NADPH  (cytoplasm)
   Genes: A0A0A8LAQ8_9SACH

107. aldehyde dehydrogenase (isoamyl alcohol, NAD) (arm)
   3-methylbutanal + H+ + NADH → pmet_r_0179  (cytoplasm)
   Genes: A0A0A8L6F5_9SACH or A0A0A8LDF2_9SACH or A0A0A8LDF2_9SACH or A0A0A8LCQ6_9SACH or A0A0A8LDF2_9SACH

108. aldehyde dehydrogenase (isoamyl alcohol, NAD) (No1)
   8.0515e-06 prot_A0A0A8L6F5 + pmet_r_0179 → isoamylol + NAD  (cytoplasm)
   Genes: A0A0A8L6F5_9SACH

109. aldehyde dehydrogenase (isoamyl alcohol, NAD) (No2)
   8.0515e-06 prot_A0A0A8LDF2 + pmet_r_0179 → isoamylol + NAD  (cytoplasm)
   Genes: A0A0A8LDF2_9SACH

110. aldehyde dehydrogenase (isoamyl alcohol, NAD) (No3)
   8.0515e-06 prot_A0A0A8LCQ6 + pmet_r_0179 → isoamylol + NAD  (cytoplasm)
   Genes: A0A0A8LDF2_9SACH

111. leucine transaminase (reversible) (No1)
   4-methyl-2-oxopentanoate + L-glutamate + 2.584e-07 prot_A0A0A8L135 → 2-oxoglutarate + L-leucine  (cytoplasm)
   Genes: A0A0A8L135_9SACH

112. ornithine transaminase (No1)
   2-oxoglutarate + ornithine + 6.4599e-05 prot_A0A0A8L256 → L-glutamate + L-glutamic 5-semialdehyde  (cytoplasm)
   Genes: A0A0A8L256_9SACH

113. valine transaminase (reversible) (No1)
   3-methyl-2-oxobutanoate + L-glutamate + 2.584e-07 prot_A0A0A8L135 → 2-oxoglutarate + L-valine  (cytoplasm)
   Genes: A0A0A8L135_9SACH

114. valine transaminase (No1)
   2-oxoglutarate + L-valine + 2.2474e-07 prot_A0A0A8L135 → 3-methyl-2-oxobutanoate + L-glutamate  (cytoplasm)
   Genes: A0A0A8L135_9SACH

115. 3-methyl-2-oxobutanoate decarboxylase, EC 4.1.1.-, 4.1.1.1, 4.1.1.43, 4.1.1.74
   3-methyl-2-oxobutanoate + H+ → CO2 + isobutyraldehyde  (cytoplasm)
   Genes: A0A0A8L9G3_9SACH

116. aldehyde dehydrogenase (isobutyl alcohol, NADP), EC 1.1.1.2
   H+ + isobutyraldehyde + NADPH → isobutanol + NADP(+)  (cytoplasm)
   Genes: A0A0A8LA43_9SACH

117. aldehyde dehydrogenase (isobutyl alcohol, NAD) (arm)
   H+ + isobutyraldehyde + NADH → pmet_r_0182  (cytoplasm)
   Genes: A0A0A8L6F5_9SACH or A0A0A8LDF2_9SACH or A0A0A8LDF2_9SACH or A0A0A8LCQ6_9SACH or A0A0A8LDF2_9SACH

118. aldehyde dehydrogenase (isobutyl alcohol, NAD) (No1)
   8.0515e-06 prot_A0A0A8L6F5 + pmet_r_0182 → isobutanol + NAD  (cytoplasm)
   Genes: A0A0A8L6F5_9SACH

119. aldehyde dehydrogenase (isobutyl alcohol, NAD) (No2)
   8.0515e-06 prot_A0A0A8LDF2 + pmet_r_0182 → isobutanol + NAD  (cytoplasm)
   Genes: A0A0A8LDF2_9SACH

120. aldehyde dehydrogenase (isobutyl alcohol, NAD) (No3)
   8.0515e-06 prot_A0A0A8LCQ6 + pmet_r_0182 → isobutanol + NAD  (cytoplasm)
   Genes: A0A0A8LDF2_9SACH

121. isocitrate dehydrogenase (NADP) (No2)
   pmet_r_0659 + 4.7646e-06 prot_A0A0A8LCA9 → 2-oxoglutarate + CO2 + NADPH  (cytoplasm)
   Genes: A0A0A8LCA9_9SACH

122. aldehyde dehydrogenase (2-methylbutanol, NAD) (arm)
   2-methylbutanal + H+ + NADH → pmet_r_0166  (cytoplasm)
   Genes: A0A0A8L6F5_9SACH or A0A0A8LDF2_9SACH or A0A0A8LDF2_9SACH or A0A0A8LCQ6_9SACH or A0A0A8LDF2_9SACH

123. aldehyde dehydrogenase (2-methylbutanol, NAD) (No1)
   pmet_r_0166 + 8.0515e-06 prot_A0A0A8L6F5 → 2-methylbutanol + NAD  (cytoplasm)
   Genes: A0A0A8L6F5_9SACH

124. aldehyde dehydrogenase (2-methylbutanol, NAD) (No2)
   pmet_r_0166 + 8.0515e-06 prot_A0A0A8LDF2 → 2-methylbutanol + NAD  (cytoplasm)
   Genes: A0A0A8LDF2_9SACH

125. aldehyde dehydrogenase (2-methylbutanol, NAD) (No3)
   pmet_r_0166 + 8.0515e-06 prot_A0A0A8LCQ6 → 2-methylbutanol + NAD  (cytoplasm)
   Genes: A0A0A8LDF2_9SACH

126. phosphoenolpyruvate carboxykinase, EC 4.1.1.49
   ATP + oxaloacetate → ADP + CO2 + phosphoenolpyruvate  (cytoplasm)
   Genes: A0A0A8L0L8_9SACH

127. 3-phosphoshikimate 1-carboxyvinyltransferase, EC 1.1.1.25, 2.5.1.19, 2.7.1.71, 4.2.1.10, 4.2.3.4
   3-phosphoshikimic acid + phosphoenolpyruvate → 5-O-(1-carboxyvinyl)-3-phosphoshikimic acid + phosphate  (cytoplasm)
   Genes: A0A0A8LD88_9SACH

128. chorismate synthase (No1)
   5-O-(1-carboxyvinyl)-3-phosphoshikimic acid + 0.00031928 prot_A0A0A8L904 → chorismate + phosphate  (cytoplasm)
   Genes: A0A0A8L904_9SACH

129. anthranilate synthase, EC 4.1.3.27
   chorismate + L-glutamine → anthranilate + H+ + L-glutamate + pyruvate  (cytoplasm)
   Genes: A0A0A8LA48_9SACH and A0A0A8LCY0_9SACH

130. chorismate mutase (No1)
   chorismate + 7.6947e-07 prot_A0A0A8L2J4 → prephenate  (cytoplasm)
   Genes: A0A0A8L2J4_9SACH

131. prephenate dehydratase, EC 4.2.1.51
   H+ + prephenate → CO2 + H2O + keto-phenylpyruvate  (cytoplasm)
   Genes: A0A0A8L825_9SACH

132. enolase (reversible), EC 4.2.1.11
   H2O + phosphoenolpyruvate → 2-phospho-D-glyceric acid  (cytoplasm)
   Genes: A0A0A8L0Z1_9SACH

133. enolase, EC 4.2.1.11
   2-phospho-D-glyceric acid → H2O + phosphoenolpyruvate  (cytoplasm)
   Genes: A0A0A8L0Z1_9SACH

134. 3-deoxy-D-arabino-heptulosonate 7-phosphate synthetase (No1)
   D-erythrose 4-phosphate + H2O + phosphoenolpyruvate + 2.3742e-05 prot_A0A0A8LD49 → 7-phospho-2-dehydro-3-deoxy-D-arabino-heptonic acid + phosphate  (cytoplasm)
   Genes: A0A0A8LD49_9SACH

135. 3-dehydroquinate synthase, EC 1.1.1.25, 2.5.1.19, 2.7.1.71, 4.2.1.10, 4.2.3.4
   7-phospho-2-dehydro-3-deoxy-D-arabino-heptonic acid → 3-dehydroquinate + phosphate  (cytoplasm)
   Genes: A0A0A8LD88_9SACH

136. 3-dehydroquinate dehydratase, EC 1.1.1.25, 2.5.1.19, 2.7.1.71, 4.2.1.10, 4.2.3.4
   3-dehydroquinate → 3-dehydroshikimate + H2O  (cytoplasm)
   Genes: A0A0A8LD88_9SACH

137. shikimate dehydrogenase, EC 1.1.1.25, 2.5.1.19, 2.7.1.71, 4.2.1.10, 4.2.3.4
   3-dehydroshikimate + H+ + NADPH → NADP(+) + shikimate  (cytoplasm)
   Genes: A0A0A8LD88_9SACH

138. shikimate kinase, EC 1.1.1.25, 2.5.1.19, 2.7.1.71, 4.2.1.10, 4.2.3.4
   ATP + shikimate → 3-phosphoshikimic acid + ADP + H+  (cytoplasm)
   Genes: A0A0A8LD88_9SACH

139. pyruvate kinase (No1)
   ADP + H+ + phosphoenolpyruvate + 1.1973e-06 prot_A0A0A8LDP4 → ATP + pyruvate  (cytoplasm)
   Genes: A0A0A8LDP4_9SACH

140. phosphoglycerate mutase (reversible) (arm)
   2-phospho-D-glyceric acid → pmet_r_0893_REV  (cytoplasm)
   Genes: A0A0A8L452_9SACH or A0A0A8L780_9SACH

141. phosphoglycerate mutase (reversible) (No1)
   5.2411e-07 prot_A0A0A8L452 + pmet_r_0893_REV → 3-phosphonato-D-glycerate(3-)  (cytoplasm)
   Genes: A0A0A8L452_9SACH

142. phosphoglycerate mutase (arm)
   3-phosphonato-D-glycerate(3-) → pmet_r_0893  (cytoplasm)
   Genes: A0A0A8L452_9SACH or A0A0A8L780_9SACH

143. phosphoglycerate mutase (No1)
   pmet_r_0893 + 5.2411e-07 prot_A0A0A8L452 → 2-phospho-D-glyceric acid  (cytoplasm)
   Genes: A0A0A8L452_9SACH

144. phosphoglycerate mutase (No2)
   5.2411e-07 prot_A0A0A8L780 + pmet_r_0893 → 2-phospho-D-glyceric acid  (cytoplasm)
   Genes: A0A0A8L780_9SACH

145. phosphoglycerate kinase (reversible) (No1)
   3-phosphonato-D-glycerate(3-) + ATP + 7.8468e-07 prot_A0A0A8KZH6 → 1,3-bisphospho-D-glycerate + ADP  (cytoplasm)
   Genes: A0A0A8KZH6_9SACH

146. glyceraldehyde-3-phosphate dehydrogenase (reversible) (No1)
   1,3-bisphospho-D-glycerate + H+ + NADH + 3.7742e-06 prot_A0A0A8LBQ8 → glyceraldehyde 3-phosphate + NAD + phosphate  (cytoplasm)
   Genes: A0A0A8LBQ8_9SACH

147. transaldolase (No1)
   glyceraldehyde 3-phosphate + sedoheptulose 7-phosphate + 1.213e-05 prot_A0A0A8L603 → D-erythrose 4-phosphate + D-fructose 6-phosphate  (cytoplasm)
   Genes: A0A0A8L603_9SACH

148. transketolase 2 (No1)
   D-erythrose 4-phosphate + D-xylulose 5-phosphate + 2.851e-06 prot_A0A0A8L2H4 → D-fructose 6-phosphate + glyceraldehyde 3-phosphate  (cytoplasm)
   Genes: A0A0A8L2H4_9SACH

149. glutamine-fructose-6-phosphate transaminase, EC 2.6.1.16
   D-fructose 6-phosphate + L-glutamine → alpha-D-glucosamine 6-phosphate + L-glutamate  (cytoplasm)
   Genes: A0A0A8LCV7_9SACH

150. phosphoglucosamine mutase (reversible) (No1)
   alpha-D-glucosamine 6-phosphate + 9.4482e-05 prot_A0A0A8L5F2 → alpha-D-glucosamine 1-phosphate  (cytoplasm)
   Genes: A0A0A8L5F2_9SACH

151. phosphoglucosamine mutase (No1)
   alpha-D-glucosamine 1-phosphate + 9.4482e-05 prot_A0A0A8L5F2 → alpha-D-glucosamine 6-phosphate  (cytoplasm)
   Genes: A0A0A8L5F2_9SACH

152. phosphofructokinase (arm)
   ATP + D-fructose 6-phosphate → pmet_r_0886  (cytoplasm)
   Genes: A0A0A8LB58_9SACH or A0A0A8LBX4_9SACH

153. phosphofructokinase (No1)
   pmet_r_0886 + 7.7809e-07 prot_A0A0A8LB58 → ADP + D-fructose 1,6-bisphosphate + H+  (cytoplasm)
   Genes: A0A0A8LB58_9SACH

154. fructose-bisphosphatase, EC 3.1.3.11
   D-fructose 1,6-bisphosphate + H2O → D-fructose 6-phosphate + phosphate  (cytoplasm)
   Genes: A0A0A8L508_9SACH

155. glucose-6-phosphate isomerase (reversible) (No1)
   D-fructose 6-phosphate + 4.2735e-07 prot_A0A0A8L8B4 → D-glucose 6-phosphate  (cytoplasm)
   Genes: A0A0A8L8B4_9SACH